Faecimonas_sp017886705_corn_gapFilled_adapted (ParkinsonLab/Chicken_microbiome): BIFIDOSHUNT2
Organism: an organism or community that the file does not name
22 reactions and 10 genes.

1. ATP:acetate phosphotransferase, EC 2.7.2.1
   ATP + Acetate <-> ADP + Acetylphosphate  (cytosol)
   Genes: k141_210_50788_51963 or k141_210_48455_49642

2. 2-phospho-D-glycerate hydro-lyase (phosphoenolpyruvate-forming), EC 4.2.1.11
   2-Phospho-D-glycerate <-> H2O + Phosphoenolpyruvate  (cytosol)
   Genes: k141_80_3233_1977

3. (S)-Lactate:NAD+ oxidoreductase, EC 1.1.1.27
   NAD + L-Lactate <-> H+ + NADH + Pyruvate  (cytosol)
   Genes: k141_214_45395_46288

4. D-glucose-6-phosphate aldose-ketose-isomerase, EC 5.3.1.9
   D-glucose-6-phosphate <-> D-fructose-6-phosphate  (cytosol)
   Genes: k141_166_11317_12375

5. D-Fructose 6-phosphate:D-glyceraldehyde-3-phosphate glycolaldehyde transferase, EC 2.2.1.1
   D-fructose-6-phosphate + Glyceraldehyde3-phosphate <-> D-Xylulose5-phosphate + D-Erythrose4-phosphate  (cytosol)
   Genes: k141_204_8697_10646

6. D-Xylulose 5-phosphate D-glyceraldehyde-3-phosphate-lyase (adding phosphate; acetyl-phosphate-forming), EC 4.1.2.9
   Phosphate + D-Xylulose5-phosphate -> H2O + Acetylphosphate + Glyceraldehyde3-phosphate  (cytosol)
   Genes: k141_202_7699_10008

7. D-Glyceraldehyde-3-phosphate:NAD+ oxidoreductase(phosphorylating), EC 1.2.1.12
   Phosphate + NAD + Glyceraldehyde3-phosphate <-> H+ + NADH + 1,3-Bisphospho-D-glycerate  (cytosol)
   Genes: k141_189_28684_29685

8. ATP:3-phospho-D-glycerate 1-phosphotransferase, EC 2.7.2.3
   ATP + 3-Phosphoglycerate <-> ADP + 1,3-Bisphospho-D-glycerate  (cytosol)
   Genes: k141_189_31204_32370

9. Sedoheptulose-7-phosphate:D-glyceraldehyde-3-phosphate glycolaldehyde transferase, EC 2.2.1.1
   Glyceraldehyde3-phosphate + Sedoheptulose7-phosphate <-> ribose-5-phosphate + D-Xylulose5-phosphate  (cytosol)
   Genes: k141_204_8697_10646

10. sedoheptulose-7-phosphate:D-glyceraldehyde-3-phosphate glycolaldehydetransferase, EC 2.2.1.1
   ribose-5-phosphate + Aminofructose 6-phosphate <-> Sedoheptulose7-phosphate + Iminoerythrose 4-phosphate  (cytosol)
   Genes: k141_204_8697_10646

11. D-Sedoheptulose-7-phosphate:thiamin diphosphate glycolaldehydetransferase, EC 2.2.1.1
   Sedoheptulose7-phosphate + TPP <-> ribose-5-phosphate + 2-(1,2-Dihydroxyethyl)-TPP  (cytosol)
   Genes: k141_204_8697_10646

12. D-xylulose-5-phosphate:thiamin diphosphate glycolaldehydetransferase, EC 2.2.1.1
   D-Xylulose5-phosphate + TPP <-> Glyceraldehyde3-phosphate + 2-(1,2-Dihydroxyethyl)-TPP  (cytosol)
   Genes: k141_204_8697_10646

13. Sedoheptulose-7-phosphate:D-glyceraldehyde-3-phosphate glycolaldehyde transferase, EC 2.2.1.1
   Glyceraldehyde3-phosphate + Sedoheptulose7-phosphate <-> D-Xylulose5-phosphate + alpha-D-Ribose 5-phosphate  (cytosol)
   Genes: k141_204_8697_10646

14. beta-D-Fructose 6-phosphate:D-glyceraldehyde-3-phosphate glycolaldehyde transferase, EC 2.2.1.1
   Glyceraldehyde3-phosphate + 6-O-phosphonato-beta-D-fructofuranose <-> D-Xylulose5-phosphate + D-Erythrose4-phosphate  (cytosol)
   Genes: k141_204_8697_10646

15. sedoheptulose-7-phosphate:D-glyceraldehyde-3-phosphate glycolaldehydetransferase, EC 2.2.1.1
   Aminofructose 6-phosphate + alpha-D-Ribose 5-phosphate <-> Sedoheptulose7-phosphate + Iminoerythrose 4-phosphate  (cytosol)
   Genes: k141_204_8697_10646

16. D-Sedoheptulose-7-phosphate:thiamin diphosphate glycolaldehydetransferase, EC 2.2.1.1
   Sedoheptulose7-phosphate + TPP <-> 2-(1,2-Dihydroxyethyl)-TPP + alpha-D-Ribose 5-phosphate  (cytosol)
   Genes: k141_204_8697_10646

17. beta-D-Glucose 6-phosphate ketol-isomerase, EC 5.3.1.9
   beta-D-Glucose 6-phosphate <-> D-fructose-6-phosphate  (cytosol)
   Genes: k141_166_11317_12375

18. 2-Phospho-D-glycerate 2,3-phosphomutase, EC 5.4.2.12
   2-Phospho-D-glycerate <-> 3-Phosphoglycerate  (cytosol)
   Genes: k141_189_35846_37339

19. alpha-D-Glucose 6-phosphate ketol-isomerase, EC 5.3.1.9
   D-glucose-6-phosphate <-> beta-D-Glucose 6-phosphate  (cytosol)
   Genes: k141_166_11317_12375

20. 3-Mercaptolactate:NAD+ oxidoreductase, EC 1.1.1.27
   NAD + 3-Mercaptolactate <-> H+ + NADH + Mercaptopyruvate  (cytosol)
   Genes: k141_214_45395_46288

21. 3-Phospho-D-erythronate hydro-lyase, EC 4.2.1.11
   3-Phospho-D-erythronate <-> H2O + Phosphoenol-4-deoxy-3-tetrulosonate  (cytosol)
   Genes: k141_80_3233_1977

22. alpha-D-Glucose 6-phosphate ketol-isomerase, EC 5.3.1.9
   6-O-phosphonato-alpha-D-glucopyranose <-> 6-O-phosphonato-beta-D-fructofuranose  (cytosol)
   Genes: k141_166_11317_12375

Genes: k141_210_50788_51963, k141_210_48455_49642, k141_80_3233_1977, k141_214_45395_46288, k141_166_11317_12375, k141_189_28684_29685, k141_204_8697_10646, k141_189_31204_32370, k141_189_35846_37339, k141_202_7699_10008